Cardiolipin Biosynthesis CL(18:0/18:0/20:4(5Z,8Z,11Z,14Z)/18:0) (SMP0069510, PW070523)

Organism: Mus musculus
Category: Metabolic

Steps:
1. NADH + Dihydroxyacetone phosphate + Hydrogen Ion => NAD + Glycerol 3-phosphate; enzyme: Glycerol-3-phosphate dehydrogenase [NAD(+)], cytoplasmic (Gpd1)
2. Stearoyl-CoA + Glycerol 3-phosphate => Coenzyme A + LPA(18:0/0:0); enzyme: Glycerol-3-phosphate acyltransferase 1, mitochondrial (Gpam)
3. Stearoyl-CoA + LPA(18:0/0:0) => Coenzyme A + PA(18:0/18:0); enzyme: 1-acyl-sn-glycerol-3-phosphate acyltransferase epsilon (Agpat5)
4. Transport: PA(18:0/18:0) [Mitochondrial Outer Membrane] => PA(18:0/18:0) [Mitochondrial Inner Membrane]
5. Cytidine triphosphate + PA(18:0/18:0) => Pyrophosphate + CDP-DG(18:0/18:0); enzyme: Phosphatidate cytidylyltransferase 2 (Cds2); EC 2.7.7.41
6. CDP-DG(18:0/18:0) + Glycerol 3-phosphate => Cytidine monophosphate + PGP(18:0/18:0); enzyme: CDP-diacylglycerol--glycerol-3-phosphate 3-phosphatidyltransferase, mitochondrial (Pgs1); EC 2.7.8.5
7. Water + PGP(18:0/18:0) => PG(18:0/18:0) + Phosphate; enzyme: Phosphatidylglycerophosphatase and protein-tyrosine phosphatase 1 (Ptpmt1)
8. CDP-DG(20:4(5Z,8Z,11Z,14Z)/18:0) + PG(18:0/18:0) => Cytidine monophosphate + CL(18:0/18:0/20:4(5Z,8Z,11Z,14Z)/18:0); enzyme: Cardiolipin synthase (CMP-forming) (Crls1)

Linked pathways:
Glycolysis via Dihydroxyacetone phosphate

Proteins:
Glycerol-3-phosphate acyltransferase 1, mitochondrial (Gpam, Q61586); Phosphatidylglycerophosphatase and protein-tyrosine phosphatase 1 (Ptpmt1, Q66GT5); CDP-diacylglycerol--glycerol-3-phosphate 3-phosphatidyltransferase, mitochondrial (Pgs1, Q8BHF7); Phosphatidate cytidylyltransferase 2 (Cds2, Q99L43); 1-acyl-sn-glycerol-3-phosphate acyltransferase epsilon (Agpat5, Q9D1E8); Cardiolipin synthase (CMP-forming) (Crls1, Q80ZM8); Glycerol-3-phosphate dehydrogenase [NAD(+)], cytoplasmic (Gpd1, P13707)

Metabolites:
CDP-DG(18:0/18:0); CDP-DG(20:4(5Z,8Z,11Z,14Z)/18:0); CL(18:0/18:0/20:4(5Z,8Z,11Z,14Z)/18:0); Coenzyme A; Cytidine monophosphate; Cytidine triphosphate; Dihydroxyacetone phosphate; Glycerol 3-phosphate; Hydrogen Ion; LPA(18:0/0:0); NAD; NADH; PA(18:0/18:0); PG(18:0/18:0); PGP(18:0/18:0); Phosphate; Pyrophosphate; Stearoyl-CoA; Water

Description:
Cardiolipin (CL) is an important component of the inner mitochondrial membrane where it constitutes about 20% of the total lipid composition. It is essential for the optimal function of numerous enzymes that are involved in mitochondrial energy metabolism (Wikipedia). Cardiolipin biosynthesis occurs mainly in the mitochondria, but there also exists an alternative synthesis route for CDP-diacylglycerol that takes place in the endoplasmic reticulum. This second route may supplement this pathway. All membrane-localized enzymes are coloured dark green in the image. First, dihydroxyacetone phosphate (or glycerone phosphate) from glycolysis is used by the cytosolic enzyme glycerol-3-phosphate dehydrogenase [NAD(+)] to synthesize sn-glycerol 3-phosphate. Second, the mitochondrial outer membrane enzyme glycerol-3-phosphate acyltransferase esterifies an acyl-group to the sn-1 position of sn-glycerol 3-phosphate to form 1-acyl-sn-glycerol 3-phosphate (lysophosphatidic acid or LPA). Third, the enzyme 1-acyl-sn-glycerol-3-phosphate acyltransferase converts LPA into phosphatidic acid (PA or 1,2-diacyl-sn-glycerol 3-phosphate) by esterifying an acyl-group to the sn-2 position of the glycerol backbone. PA is then transferred to the inner mitochondrial membrane to continue cardiolipin synthesis. Fourth, magnesium-dependent phosphatidate cytidylyltransferase catalyzes the conversion of PA into CDP-diacylglycerol. Fifth, CDP-diacylglycerol--glycerol-3-phosphate 3-phosphatidyltransferase synthesizes phosphatidylglycerophosphate (PGP). Sixth, phosphatidylglycerophosphatase and protein-tyrosine phosphatase dephosphorylates PGP to form phosphatidylglycerol (PG). Last, cardiolipin synthase catalyzes the synthesis of cardiolipin by transferring a phosphatidyl group from a second CDP-diacylglycerol to PG. It requires a divalent metal cation cofactor.